Pyruvate metabolism in Pirellula staleyi DSM 6068
Subsystem of KBase model GCF_000025185.1, a genome-scale metabolic model of Pirellula staleyi DSM 6068. It holds 7 reactions and 7 genes.
The model file names no subsystems; reactions are grouped by the subsystem or pathway that their identifiers have in BiGG, VMH, KEGG or MetaCyc, so a group may be only a fragment of its pathway.

- 2 Cytochrome c3+ + D-Lactate <=> Pyruvate + 2 H+ + 2 Cytochrome c2+ in the cytosol. (R)-Lactate:ferricytochrome-c 2-oxidoreductase (EC 1.1.2.4), encoded by PSTA_RS07235. KEGG R00197.
- NAD + D-Lactate <=> NADH + Pyruvate + H+ in the cytosol. (R)-Lactate:NAD+ oxidoreductase (EC 1.1.1.28), encoded by PSTA_RS07235. KEGG R00704.
- 2 Cytochrome c3+ + L-Lactate <=> Pyruvate + 2 H+ + 2 Cytochrome c2+ in the cytosol. (S)-Lactate:ferricytochrome-c 2-oxidoreductase (EC 1.1.2.3), encoded by PSTA_RS16195. KEGG R00196.
- ATP + Phosphate + Pyruvate <=> PPi + AMP + Phosphoenolpyruvate + 2 H+ in the cytosol. ATP:pyruvate,phosphate phosphotransferase (EC 2.7.9.1), encoded by PSTA_RS03350. KEGG R00206.
- Phosphate + Oxaloacetate + H+ <=> H2O + CO2 + Phosphoenolpyruvate in the cytosol. phosphate:oxaloacetate carboxy-lyase (adding phosphate;phosphoenolpyruvate-forming) (EC 4.1.1.31), encoded by PSTA_RS06110. KEGG R00345.
- H2O + NAD + L-Lactaldehyde <=> NADH + 2 H+ + L-Lactate in the cytosol. (S)-lactaldehyde:NAD+ oxidoreductase (EC 1.2.1.-, 1.2.1.21, 1.2.1.22), encoded by PSTA_RS09085. KEGG R01446.
- (R)-S-Lactoylglutathione <=> GSH + 2-Oxopropanal in the cytosol. (R)-S-Lactoylglutathione methylglyoxal-lyase (isomerizing) (EC 4.4.1.5), encoded by PSTA_RS13795 and PSTA_RS20305. KEGG R02530.

Genes: PSTA_RS07235, PSTA_RS06110, PSTA_RS16195, PSTA_RS09085, PSTA_RS03350, PSTA_RS13795, PSTA_RS20305